One subsystem of E_coli_ED1a (behzadk/ParaGEM), a genome-scale metabolic model of an organism or community that the file does not name: 166 reactions and 188 genes.
The model file names no subsystems; reactions are grouped by the subsystem or pathway that their identifiers have in BiGG, VMH, KEGG or MetaCyc, so a group may be only a fragment of its pathway.

- H2O + 2-Hydroxyhepta-2-4-dienedioate → 2,4-Dihydroxyhept-2-enedioate in the cytosol. 2hh24dd hydratase, encoded by CAR08637_2.
- 2,4-Dihydroxyhept-2-enedioate → Pyruvate + Succinic semialdehyde in the cytosol. 2,4-dihydroxyhept-2-ene-1,7-dioic acid aldolase (EC 4.1.2.52), encoded by CAR06560_1 and CAR08638_2.
- 2-Dehydro-3-deoxy-D-galactonate 6-phosphate ⇌ Glyceraldehyde 3-phosphate + Pyruvate in the cytosol. 2-dehydro-3-deoxy-6-phosphogalactonate aldolase (EC 4.1.2.55), encoded by CAR10368_1.
- D-Tagatose 1,6-biphosphate ⇌ Dihydroxyacetone phosphate + Glyceraldehyde 3-phosphate in the cytosol. Tagatose-bisphosphate aldolase (EC 4.1.2.40), encoded by CAR10691_2 or (CAR09944_2 and CAV17947_1).
- L-Fuculose 1-phosphate ⇌ Dihydroxyacetone phosphate + L-Lactaldehyde in the cytosol. L-fuculose 1-phosphate aldolase (EC 4.1.2.17), encoded by CAR09353_2 or CAR09413_2.
- Glycerol 3-phosphate + Nicotinamide adenine dinucleotide phosphate ⇌ Dihydroxyacetone phosphate + H+ + Nicotinamide adenine dinucleotide phosphate - reduced in the cytosol. Glycerol-3-phosphate dehydrogenase (NADP) (EC 1.1.1.94), encoded by CAR10425_2.
- L-Rhamnulose 1-phosphate ⇌ Dihydroxyacetone phosphate + L-Lactaldehyde in the cytosol. Rhamnulose-1-phosphate aldolase (EC 4.1.2.19), encoded by CAR10712_2.
- H2O + L-Lactaldehyde + Nicotinamide adenine dinucleotide → 2 H+ + L-Lactate + Nicotinamide adenine dinucleotide - reduced in the cytosol. Lactaldehyde dehydrogenase (EC 1.2.1.22), encoded by CAR06595_1 or CAR07591_1 or CAR07771_2 or CAR10404_2.
- H+ + L-Lactaldehyde + Nicotinamide adenine dinucleotide - reduced ⇌ (S)-Propane-1,2-diol + Nicotinamide adenine dinucleotide in the cytosol. Lacaldehyde reductase (S-propane-1,2-diol forming) (EC 1.1.1.77), encoded by CAR09412_2.
- Methylisocitrate ⇌ Pyruvate + Succinate in the cytosol. Methylisocitrate lyase (EC 4.1.3.30), encoded by CAR06575_1.
- 3-hydroxycinnamic acid + H+ + Nicotinamide adenine dinucleotide - reduced + O2 → 2,3-dihydroxicinnamic acid + H2O + Nicotinamide adenine dinucleotide in the cytosol. 3-hydroxycinnamate hydroxylase (EC 1.14.13.127), encoded by CAR06586_1.
- 2,3-dihydroxicinnamic acid + O2 → H+ + 2-hydroxy-6-ketononatrienedioate in the cytosol. 2,3-dihydroxycinnamate 1,2-dioxygenase (EC 1.13.11.16), encoded by CAR06587_1.
- H2O + 2-hydroxy-6-ketononatrienedioate → Fumarate + H+ + 2-Oxopent-4-enoate in the cytosol. 2-hydroxy-6-ketononotrienedioate hydrolase (EC 3.7.1.14), encoded by CAR06588_1.
- H2O + 2-Oxopent-4-enoate → 4-Hydroxy-2-oxopentanoate in the cytosol. 2-oxopent-4-enoate hydratase (EC 4.2.1.80), encoded by CAR06589_1.
- 4-Hydroxy-2-oxopentanoate → Acetaldehyde + Pyruvate in the cytosol. 4-hydroxy-2-oxopentanoate aldolase (EC 4.1.3.39), encoded by CAR06591_1.
- Acetaldehyde + H2O + Nicotinamide adenine dinucleotide → Acetate + 2 H+ + Nicotinamide adenine dinucleotide - reduced in the cytosol. Aldehyde dehydrogenase (acetaldehyde, NAD) (EC 1.2.1.5), encoded by CAR10404_2.
- Acetaldehyde + H2O + Nicotinamide adenine dinucleotide phosphate → Acetate + 2 H+ + Nicotinamide adenine dinucleotide phosphate - reduced in the cytosol. Aldehyde dehydrogenase (acetaldehyde, NADP) (EC 1.2.1.5), encoded by CAR10404_2.
- 3-(3-hydroxy-phenyl)propionate + H+ + Nicotinamide adenine dinucleotide - reduced + O2 → 3-(2,3-Dihydroxyphenyl)propanoate + H2O + Nicotinamide adenine dinucleotide in the cytosol. 3-(3-hydroxy-phenyl)propionate hydroxylase (EC 1.14.13.127), encoded by CAR06586_1.
- 3-(2,3-Dihydroxyphenyl)propanoate + O2 → H+ + 2-Hydroxy-6-oxonona-2,4-diene-1,9-dioate in the cytosol. 2,3-dihydroxypheylpropionate 1,2-dioxygenase (EC 1.13.11.16), encoded by CAR06587_1.
- H2O + 2-Hydroxy-6-oxonona-2,4-diene-1,9-dioate → H+ + 2-Oxopent-4-enoate + Succinate in the cytosol. 2-hydroxy-6-ketonona-2,4-dienedioic acid hydrolase (EC 3.7.1.14), encoded by CAR06588_1.
- 5-Dehydro-D-gluconate + H+ + Nicotinamide adenine dinucleotide phosphate - reduced ⇌ D-Gluconate + Nicotinamide adenine dinucleotide phosphate in the cytosol. 5-dehydro-D-gluconate reductase (EC 1.1.1.69), encoded by CAR08012_2 or CAR11075_1.
- ATP + D-Gluconate → 6-Phospho-D-gluconate + ADP + H+ in the cytosol. Gluconokinase (EC 2.7.1.12), encoded by CAR10247_2 or CAR11077_1.
- D-Ribulose 5-phosphate ⇌ D-Arabinose 5-phosphate in the cytosol. Arabinose-5-phosphate isomerase (EC 5.3.1.13), encoded by CAR09320_2 or CAR09744_2 or CAR09858_1.
- 1,4-alpha-D-glucan → Maltohexaose in the cytosol. Alpha-amylase, encoded by CAR08258_1.
- Maltose + Maltohexaose → D-Glucose + Maltoheptaose in the cytosol. Amylomaltase (maltohexaose) (EC 2.4.1.25), encoded by CAR10067_1.
- D-Glucose ⇌ D-Fructose in the cytosol. Xylose isomerase (EC 5.3.1.5), encoded by CAR10239_1.
- ATP + D-Fructose → ADP + D-Fructose 6-phosphate + H+ in the cytosol. Hexokinase (D-fructose:ATP) (EC 2.7.1.4), encoded by CAR06627_1 or CAR09912_1 or CAR09918_1 or CAR10327_1.
- Allulose 6-phosphate ⇌ D-Fructose 6-phosphate in the cytosol. Allulose 6-phosphate epimerase (EC 5.1.3, 5.1.3.-), encoded by CAR10924_2.
- D-Fructose 6-phosphate + H2O → D-Fructose + Phosphate in the cytosol. D-fructose 6-phosphate phosphatase, encoded by CAR06991_1 or CAR07013_1.
- D-Mannitol 1-phosphate + Nicotinamide adenine dinucleotide ⇌ D-Fructose 6-phosphate + H+ + Nicotinamide adenine dinucleotide - reduced in the cytosol. Mannitol-1-phosphate 5-dehydrogenase (EC 1.1.1.17), encoded by CAR10413_2.
- D-Mannose 6-phosphate ⇌ D-Fructose 6-phosphate in the cytosol. Mannose-6-phosphate isomerase (EC 5.3.1.8), encoded by CAR08005_2.
- Nicotinamide adenine dinucleotide + D-Sorbitol 6-phosphate ⇌ D-Fructose 6-phosphate + H+ + Nicotinamide adenine dinucleotide - reduced in the cytosol. Sorbitol-6-phosphate dehydrogenase (EC 1.1.1.140), encoded by CAV17872_1.
- H2O + Maltoheptaose → D-Glucose + Maltohexaose in the cytosol. Maltodextrin glucosidase (maltoheptaose) (EC 3.2.1.20), encoded by CAR06636_1 or CAR10687_2.
- H2O + Maltohexaose → D-Glucose + Maltopentaose in the cytosol. Maltodextrin glucosidase (maltohexaose) (EC 3.2.1.20), encoded by CAR06636_1 or CAR10687_2.
- Maltose + Maltopentaose → D-Glucose + Maltohexaose in the cytosol. Amylomaltase (maltopentaose) (EC 2.4.1.25), encoded by CAR10067_1.
- Maltohexaose + Phosphate ⇌ D-Glucose 1-phosphate + Maltopentaose in the cytosol. Maltodextrin phosphorylase (maltohexaose) (EC 2.4.1.1), encoded by CAR10215_2.
- Maltopentaose + Phosphate ⇌ D-Glucose 1-phosphate + Maltotetraose in the cytosol. Maltodextrin phosphorylase (maltopentaose) (EC 2.4.1.1), encoded by CAR10215_2.
- Maltoheptaose + Phosphate ⇌ D-Glucose 1-phosphate + Maltohexaose in the cytosol. Maltodextrin phosphorylase (maltoheptaose) (EC 2.4.1.1), encoded by CAR10215_2.
- D-Glucose 1-phosphate ⇌ D-Glucose 6-phosphate in the cytosol. Phosphoglucomutase (EC 5.4.2.5), encoded by CAR06876_1 or CAR09309_2 or CAV18010_1.
- D-Glucose 6-phosphate + UDPglucose → H+ + Alpha,alpha'-Trehalose 6-phosphate + UDP in the cytosol. Alpha,alpha-trehalose-phosphate synthase (UDP-forming) (EC 2.4.1.15), encoded by CAR08228_1.
- H2O + Alpha,alpha'-Trehalose 6-phosphate → D-Glucose 6-phosphate + D-Glucose in the cytosol. Trehalose-6-phosphate hydrolase (EC 3.2.1.93), encoded by CAR11049_1.
- H2O + Alpha,alpha'-Trehalose 6-phosphate → Phosphate + Trehalose in the cytosol. Trehalose-phosphatase (EC 3.1.3.12), encoded by CAR08228_1 or CAR08352_2.
- Trehalose ⇌ Maltose in the cytosol. Maltose trehalose isomerase (EC 5.4.99.16), encoded by CAR07715_2.
- Maltose + Maltotriose → D-Glucose + Maltotetraose in the cytosol. Amylomaltase (maltotriose) (EC 2.4.1.25), encoded by CAR10067_1.
- Maltose + Maltotetraose → D-Glucose + Maltopentaose in the cytosol. Amylomaltase (maltotetraose) (EC 2.4.1.25), encoded by CAR10067_1.
- H2O + Maltopentaose → D-Glucose + Maltotetraose in the cytosol. Maltodextrin glucosidase (maltopentaose) (EC 3.2.1.74), encoded by CAR06636_1 or CAR10687_2.
- H2O + Maltotetraose → D-Glucose + Maltotriose in the cytosol. Maltodextrin glucosidase (maltotetraose), encoded by CAR06636_1 or CAR10687_2.
- H2O + Maltotriose → D-Glucose + Maltose in the cytosol. Maltodextrin glucosidase (maltotriose) (EC 3.2.1.20), encoded by CAR06636_1 or CAR10687_2.
- H2O + Trehalose → 2 D-Glucose in the cytosol. Alpha,alpha-trehalase (EC 3.2.1.28), encoded by CAR10329_2.
- Alpha-D-Galactose 1-phosphate + UDPglucose ⇌ D-Glucose 1-phosphate + UDPgalactose in the cytosol. UDPglucose--hexose-1-phosphate uridylyltransferase (EC 2.7.7.12), encoded by CAR06924_1.
- UDPglucose ⇌ UDPgalactose in the cytosol. UDPglucose 4-epimerase (EC 5.1.3.2), encoded by CAR06925_1 or CAR09632_1.
- 1,4-alpha-D-glucan → Maltohexaose in the periplasm. Alpha-amylase (periplasm), encoded by CAR10390_2.
- Arbutin 6-phosphate + H2O → D-Glucose 6-phosphate + Hydroquinone in the cytosol. Arbutin 6-phosphate glucohydrolase (EC 3.2.1.86), encoded by CAR09517_2.
- Acetoacetate + Acetyl-CoA → Acetoacetyl-CoA + Acetate in the cytosol. Acetyl-CoA:acetoacetyl-CoA transferase (EC 2.8.3.8), encoded by CAR08719_1 and CAR08869_2.
- N-acetylmuramate 6-phosphate + H2O → N-Acetyl-D-glucosamine 6-phosphate + D-Lactate in the cytosol. N-acetylmuramate 6-phosphate hydrolase (EC 4.2.1.126), encoded by CAR09045_2.
- N-Acetyl-D-glucosamine 6-phosphate + H2O → Acetate + D-Glucosamine 6-phosphate in the cytosol. N-acetylglucosamine-6-phosphate deacetylase (EC 3.5.1.25), encoded by CAR06864_1.
- D-Glucosamine 6-phosphate + H2O → D-Fructose 6-phosphate + Ammonium in the cytosol. Glucosamine-6-phosphate deaminase (EC 3.5.99.6), encoded by CAR06865_1 or CAR09803_1 or CAV18012_1.
- N-Acetyl-D-mannosamine 6-phosphate ⇌ N-Acetyl-D-glucosamine 6-phosphate in the cytosol. N-acetylmannosamine 6-phosphate epimerase (EC 5.1.3.9), encoded by CAR10014_2 or CAR10958_1.
- N-Acetylneuraminate → N-Acetyl-D-mannosamine + Pyruvate in the cytosol. N-Acetylneuraminate lyase (EC 4.1.3.3), encoded by CAR10016_2.
- N-Acetyl-D-mannosamine + ATP → N-Acetyl-D-mannosamine 6-phosphate + ADP + H+ in the cytosol. N-acetyl-D-mannosamine kinase (EC 2.7.1.60), encoded by CAR10013_2.
- Adenosine + H2O → Adenine + D-Ribose in the cytosol. Adenosine hydrolase (EC 3.2.2.8), encoded by CAR06250_1.
- ATP + D-Ribose → ADP + H+ + Alpha-D-Ribose 5-phosphate in the cytosol. Ribokinase (EC 2.7.1.15), encoded by CAR08072_1 or CAR08795_2 or CAR10562_2 or CAR10693_2.
- Alpha-D-Ribose 1-phosphate ⇌ Alpha-D-Ribose 5-phosphate in the cytosol. Phosphopentomutase (EC 5.4.2, 5.4.2.2, 5.4.2.7), encoded by CAR10175_2 or CAR11205_1.
- H2O + Alpha-D-Ribose 5-phosphate → Phosphate + D-Ribose in the cytosol. Ribose 5-phosphate phosphatase, encoded by CAR06991_1 or CAR07013_1.
- D-Glyceraldehyde + H+ + Nicotinamide adenine dinucleotide - reduced ⇌ Glycerol + Nicotinamide adenine dinucleotide in the cytosol. Alcohol dehydrogenase (glycerol) (EC 1.1.1.72), encoded by CAR06595_1.
- Glycerol + Nicotinamide adenine dinucleotide → Dihydroxyacetone + H+ + Nicotinamide adenine dinucleotide - reduced in the cytosol. Glycerol dehydrogenase (EC 1.1.1.6), encoded by CAR06806_1 or CAR10758_2.
- Dihydroxyacetone + Phosphoenolpyruvate → Dihydroxyacetone phosphate + Pyruvate in the cytosol. Dihydroxyacetone phosphotransferase (EC 2.7.1.121), encoded by CAR07546_1 and CAR07547_1 and CAR07548_1 and CAR08890_1 and CAR09035_2.
- ATP + Glycerol → ADP + Glycerol 3-phosphate + H+ in the cytosol. Glycerol kinase (EC 2.7.1.30), encoded by CAR10736_2.
- Glycerol 3-phosphate + H2O → Glycerol + Phosphate in the cytosol. Glycerol-3-phosphatase (EC 3.1.3.21), encoded by CAR06991_1 or CAR07013_1 or CAR08938_2.
- H2O + Nicotinamide adenine dinucleotide phosphate + Propanal → 2 H+ + Nicotinamide adenine dinucleotide phosphate - reduced + Propionate (n-C3:0) in the cytosol. Aldehyde dehydrogenase (propanal, NADP), encoded by CAR10404_2.
- ATP + Coenzyme A + Propionate (n-C3:0) → ADP + Phosphate + Propanoyl-CoA in the cytosol. Acetate-CoA ligase (ADP-forming) (EC 6.2.1.13), encoded by CAR06578_1 or CAR10756_1.
- H2O + Oxaloacetate + Propanoyl-CoA → 2-Methylcitrate + Coenzyme A + H+ in the cytosol. 2-methylcitrate synthase (EC 2.3.3.5), encoded by CAR06576_1.
- 2-Methylcitrate → Cis-2-Methylaconitate + H2O in the cytosol. 2-methylcitrate dehydratase (EC 4.2.1.79), encoded by CAR06577_1.
- Cis-2-Methylaconitate + H2O ⇌ Methylisocitrate in the cytosol. 2-methylisocitrate dehydratase (EC 4.2.1.99), encoded by CAR06345_1.
- Phosphate + Propanoyl-CoA → Coenzyme A + Propanoyl phosphate in the cytosol. Phosphate acetyltransferase (EC 2.3.1.8), encoded by CAR08941_2.
- ADP + Propanoyl phosphate ⇌ ATP + Propionate (n-C3:0) in the cytosol. Propionate kinase (EC 2.7.2.15), encoded by CAR09784_1.
- D-Allose + ATP → ADP + D-Allose 6-phosphate + H+ in the cytosol. Allose kinase (EC 2.7.1.55), encoded by CAR10778_1.
- D-Allose 6-phosphate ⇌ Allulose 6-phosphate in the cytosol. Allose 6-phosphate isomerase (EC 5.3.1.6), encoded by CAR10784_1.
- Allantoate + 2 H+ + 2 H2O → CO2 + 2 Ammonium + (-)-Ureidoglycolate in the cytosol. Allantoate amidohydrolase (EC 3.5.3.9), encoded by CAR06744_1.
- D-Altronate → 2-Dehydro-3-deoxy-D-gluconate + H2O in the cytosol. Altronate hydrolase (EC 4.2.1.7), encoded by CAR09907_2.
- 2-Dehydro-3-deoxy-D-gluconate + ATP → 2-Dehydro-3-deoxy-D-gluconate 6-phosphate + ADP + H+ in the cytosol. 2-dehydro-3-deoxygluconokinase (EC 2.7.1.45), encoded by CAR08072_1 or CAR10192_1.
- D Arabinose ⇌ D-Ribulose in the cytosol. L-fucose isomerase (EC 5.3.1.3), encoded by CAR09202_1 or CAR09415_2.
- L-Arabinose ⇌ L-Ribulose in the cytosol. L-arabinose isomerase (EC 5.3.1.4), encoded by CAR06284_1.
- ATP + L-Ribulose → ADP + H+ + L-Ribulose 5-phosphate in the cytosol. L-ribulokinase (L-ribulose) (EC 2.7.1.16), encoded by CAR06285_1.
- L-Ribulose 5-phosphate ⇌ D-Xylulose 5-phosphate in the cytosol. L-ribulose-phosphate 4-epimerase (EC 5.1.3.4), encoded by CAR06283_1 or CAR10403_2 or CAR11003_1.
- L-Arginine + H2O → L-Citrulline + Ammonium in the cytosol. Arginine deiminase (EC 3.5.3.6), encoded by CAR11060_1.
- L-ascorbate-6-phosphate + H2O → 3-keto-L-gulonate-6-phosphate + H+ in the cytosol. L-ascorbate 6-phosphate lactonase (EC 3.1.1.-), encoded by CAR10936_1.
- 3-keto-L-gulonate-6-phosphate + H+ → CO2 + L-Xylulose 5-phosphate in the cytosol. 3-keto-L-gulonate 6-phosphate decarboxylase (EC 4.1.1.85), encoded by CAR10401_2 or CAR11086_2.
- L-Xylulose 5-phosphate → L-Ribulose 5-phosphate in the cytosol. L-xylulose 5-phosphate 3-epimerase (EC 5.1.3.22), encoded by CAR11003_1 or CAR11147_2.
- Butanal + H2O + Ferredoxin (oxidized form 4:2) ⇌ Butyrate (n-C4:0) + 3 H+ + Ferredoxin (reduced form 4:2) in the cytosol. Butyraldehyde:ferredoxin oxidoreductase, no gene assigned.
- Acetyl-CoA + Butyrate (n-C4:0) → Acetate + Butanoyl-CoA in the cytosol. Acetyl-CoA:butyrate-CoA transferase (EC 2.8.3.8), encoded by CAR08719_1 and CAR08869_2.
- Butanoyl-CoA + Flavin adenine dinucleotide oxidized + H2O + Nicotinamide adenine dinucleotide → Acetoacetyl-CoA + Flavin adenine dinucleotide reduced + H+ + Nicotinamide adenine dinucleotide - reduced in the cytosol. Fatty acid oxidation (Butanoyl-CoA ), encoded by CAR06470_1 and CAR10523_1.
- H2O + Cyclic diguanosine monophosphate → H+ + 5-Phosphoguanylyl(3->5)guanosine in the cytosol. 3,5-cyclic-nucleotide phosphodiesterase, encoded by CAR07694_2 or CAR08608_2 or CAR08718_1 or CAR09149_2 or CAR10195_1.
- Cytidine + H2O → Cytosine + D-Ribose in the cytosol. Cytidine hydrolase (EC 3.2.2.8), encoded by CAR06250_1 or CAR06848_1 or CAR08642_1.
- 2,3-diaminopropionate + H2O → 2 Ammonium + Pyruvate in the cytosol. 2,3-diaminopropionate amonnia lyase (EC 4.3.1.15), encoded by CAR09342_1.
- Diacetylchitobiose-6-phosphate + H2O → N-Acetyl-D-glucosamine + N-Acetyl-D-glucosamine 6-phosphate in the cytosol. Diacetylchitobiose-6-phosphate hydrolase, encoded by CAR08129_2.
- ATP + Deoxyribose → 2-Deoxy-D-ribose 5-phosphate + ADP + H+ in the cytosol. Deoxyribokinase (EC 2.7.1.15), encoded by CAR06537_1.
- 2-Deoxy-D-ribose 5-phosphate → Acetaldehyde + Glyceraldehyde 3-phosphate in the cytosol. Deoxyribose-phosphate aldolase (EC 4.1.2.4), encoded by CAV18211_1.
- 2-Deoxy-D-ribose 1-phosphate ⇌ 2-Deoxy-D-ribose 5-phosphate in the cytosol. Phosphopentomutase 2 (deoxyribose) (EC 5.4.2.7), encoded by CAR11205_1.
- D-tartrate → H2O + Oxaloacetate in the cytosol. D(-)-tartrate dehydratase (EC 4.2.1.81), encoded by CAR08004_2 or CAR09375_2 or CAR10814_1.
- L-Fucose ⇌ L-fuculose in the cytosol. L-fucose isomerase (EC 5.3.1.3), encoded by CAR09415_2.
- ATP + L-fuculose → ADP + L-Fuculose 1-phosphate + H+ in the cytosol. L-fuculokinase (EC 2.7.1.51), encoded by CAR09416_2.
- H2O + Sucrose 6-phosphate → D-Fructose + D-Glucose 6-phosphate in the cytosol. Beta-fructofuranosidase (EC 3.2.1.26), encoded by CAR08516_2.
- ATP + D-Fructose 1-phosphate → ADP + D-Fructose 1,6-bisphosphate + H+ in the cytosol. Fructose-1-phosphate kinase (EC 2.7.1.56), encoded by CAR08797_2.
- Glycerol 2-phosphate + H2O → Glycerol + Phosphate in the cytosol. Glycerol-2-phosphate phosphatase (EC 3.1.3.19), encoded by CAR09132_2.
- Glycerol 2-phosphate + H2O → Glycerol + Phosphate in the periplasm. Glycerol 2-phosphate phosphatase (periplasmic) (EC 3.1.3.19), encoded by CAR10885_2.
- D-Galactarate → 5-Dehydro-4-deoxy-D-glucarate + H2O in the cytosol. Galactarate dehydratase (EC 4.2.1.42), encoded by CAR09937_2.
- 5-Dehydro-4-deoxy-D-glucarate → 2-Hydroxy-3-oxopropanoate + Pyruvate in the cytosol. 5-dehydro-4-deoxyglucarate aldolase (EC 4.1.2.20), encoded by CAR09936_2.
- Hydroxypyruvate ⇌ 2-Hydroxy-3-oxopropanoate in the cytosol. Hydroxypyruvate isomerase (EC 5.3.1.22), encoded by CAR07720_2.
- 2-Hydroxy-3-oxopropanoate + H+ + Nicotinamide adenine dinucleotide - reduced ⇌ (R)-Glycerate + Nicotinamide adenine dinucleotide in the cytosol. Tartronate semialdehyde reductase (EC 1.1.1.60), encoded by CAR06738_1 or CAR09351_2 or CAR09935_2.
- L-Galactonate + Nicotinamide adenine dinucleotide → H+ + Nicotinamide adenine dinucleotide - reduced + D-Tagaturonate in the cytosol. L-galactonate oxidoreductase (EC 1.1.1.), encoded by CAR11178_1.
- D-Galacturonate ⇌ D-Tagaturonate in the cytosol. Glucuronate isomerase (D-galacturonate) (EC 5.3.1.12), encoded by CAR09763_1.
- D-Altronate + Nicotinamide adenine dinucleotide ⇌ H+ + Nicotinamide adenine dinucleotide - reduced + D-Tagaturonate in the cytosol. Tagaturonate reductase (EC 1.1.1.58), encoded by CAR07850_2.
- D-Galactonate → 2-Dehydro-3-deoxy-D-galactonate + H2O in the cytosol. Galactonate dehydratase (EC 4.2.1.6), encoded by CAR10367_1 or CAR10368_1.
- 2-Dehydro-3-deoxy-D-galactonate + ATP → 2-Dehydro-3-deoxy-D-galactonate 6-phosphate + ADP + H+ in the cytosol. 2-dehydro-3-deoxygalactonokinase (EC 2.7.1.58), encoded by CAR10369_1 or CAR10509_1.
- Beta D-Galactose → D-Galactose in the periplasm. Aldose-1-epimerase (EC 5.1.3.3), encoded by CAR06918_1 or CAR06922_1.
- H2O + Melibiose → D-Galactose + D-Glucose in the cytosol. A-galactosidase (melibiose) (EC 3.2.1.22), encoded by CAR10687_2 or CAR10812_1.
- ATP + D-Galactose ⇌ ADP + Alpha-D-Galactose 1-phosphate + H+ in the cytosol. Galactokinase (EC 2.7.1.6), encoded by CAR06923_1 or CAR08576_2.
- D-Glucarate → 5-Dehydro-4-deoxy-D-glucarate + H2O in the cytosol. Glucarate dehydratase (EC 4.2.1.40), encoded by CAR09400_2 or CAR09401_2.
- Galactitol 1-phosphate + Nicotinamide adenine dinucleotide ⇌ H+ + Nicotinamide adenine dinucleotide - reduced + D-Tagatose 6-phosphate in the cytosol. Galactitol-1-phosphate dehydrogenase (EC 1.1.1.251, 1.1.1.), encoded by CAR07942_2.
- ATP + D-Tagatose 6-phosphate → ADP + H+ + D-Tagatose 1,6-biphosphate in the cytosol. Phosphofructokinase (EC 2.7.1.56), encoded by CAR08022_1 or CAR08797_2 or CAR10726_2 or (CAR09944_2 and CAV17947_1).
- D-Glucuronate ⇌ D-Fructuronate in the cytosol. Glucuronate isomerase (D-glucuronate) (EC 5.3.1.12), encoded by CAR09763_1.
- D-Mannonate + Nicotinamide adenine dinucleotide ⇌ D-Fructuronate + H+ + Nicotinamide adenine dinucleotide - reduced in the cytosol. Mannonate oxidoreductase (EC 1.1.1.57), encoded by CAR07867_2 or CAR08803_2 or CAV18162_1.
- H+ + Hydroxypyruvate + Nicotinamide adenine dinucleotide - reduced → (R)-Glycerate + Nicotinamide adenine dinucleotide in the cytosol. Hydroxypyruvate reductase (NADH) (EC 1.1.1.81), encoded by CAR07378_1 or CAR10227_1.
- H+ + Hydroxypyruvate + Nicotinamide adenine dinucleotide phosphate - reduced → (R)-Glycerate + Nicotinamide adenine dinucleotide phosphate in the cytosol. Hydroxypyruvate reductase (NADPH) (EC 1.1.1.81), encoded by CAR07378_1 or CAR10227_1.
- Acetyl-CoA + Hexanoate (n-C6:0) → Acetate + Hexanoyl-CoA (n-C6:0CoA) in the cytosol. Acetyl-CoA:hexanoate-CoA transferase (EC 2.8.3.8), encoded by CAR08719_1 and CAR08869_2.
- 5-Dehydro-D-gluconate + H+ + Nicotinamide adenine dinucleotide - reduced ⇌ L-Idonate + Nicotinamide adenine dinucleotide in the cytosol. L-idonate 5-dehydrogenase (EC 1.1.1.366), encoded by CAR11076_1.
- 5-Dehydro-D-gluconate + H+ + Nicotinamide adenine dinucleotide phosphate - reduced → L-Idonate + Nicotinamide adenine dinucleotide phosphate in the cytosol. L-indonate 5-dehydrogenase (NADP) (EC 1.1.1.264), encoded by CAR11076_1.
- Myo-Inositol + Nicotinamide adenine dinucleotide phosphate ⇌ H+ + Nicotinamide adenine dinucleotide phosphate - reduced + 2-Inosose in the cytosol. Ketoinositol reductase, encoded by CAR06517_1 or CAR06526_1.
- H2O + Lactose → D-Galactose + D-Glucose in the cytosol. B-galactosidase (EC 3.2.1.23), encoded by CAR06583_1 or CAR08757_2 or CAR09893_2.
- H2O + Lactose → D-Galactose + D-Glucose in the periplasm. B-galactosidase (EC 3.2.1.23), encoded by CAR08757_2.
- L-Lyxose → L-Xylulose in the cytosol. Lyxose isomerase (EC 5.3.1.-), encoded by CAR10576_1.
- ATP + L-Xylulose → ADP + H+ + L-Xylulose 5-phosphate in the cytosol. L-xylulokinase (EC 2.7.1.53), encoded by CAR06285_1 or CAR10400_2.
- D-Malate + Nicotinamide adenine dinucleotide → CO2 + Nicotinamide adenine dinucleotide - reduced + Pyruvate in the cytosol. Malate decarboxylating oxidoreductase (decarboxylating) (EC 1.1.1.83), no gene assigned.
- H2O + 2(alpha-D-Mannosyl-6-phosphate)-D-glycerate → (R)-Glycerate + D-Mannose 6-phosphate in the cytosol. 2-O-alpha-mannosyl-6-phosphate-D-glycerate hydrolase (EC 3.2.1.170), no gene assigned.
- H2O + D-Mannose 6-phosphate → D-Mannose + Phosphate in the cytosol. Mannose 6-phosphate phosphatase, encoded by CAR06991_1 or CAR07013_1.
- ATP + D-Mannose → ADP + H+ + D-Mannose 6-phosphate in the cytosol. Hexokinase (D-mannose:ATP) (EC 2.7.1.7), no gene assigned.
- D-Mannose 1-phosphate ⇌ D-Mannose 6-phosphate in the cytosol. Phosphomannomutase (EC 5.4.2.8), encoded by CAR08579_2.
- Succinyl-CoA → (R)-Methylmalonyl-CoA in the cytosol. Methylmalonyl-CoA mutase (EC 5.4.99.2), encoded by CAR10015_2.
- (R)-Methylmalonyl-CoA ⇌ (S)-Methylmalonyl-CoA in the cytosol. Methylmalonyl-CoA epimerase (EC 5.1.99.1), no gene assigned.
- H+ + (S)-Methylmalonyl-CoA → CO2 + Propanoyl-CoA in the cytosol. Methylmalonyl-CoA decarboxylase (EC 4.1.1.9), no gene assigned.
- D-Mannonate → 2-Dehydro-3-deoxy-D-gluconate + H2O in the cytosol. D-mannonate hydrolyase (EC 4.2.1.8), encoded by CAR11156_1.
- 2-Oxobutanoate + Coenzyme A → Formate + Propanoyl-CoA in the cytosol. 2-Oxobutanoate formate lyase (EC 2.3.1.54), encoded by CAR09783_1 or (CAR07131_1 and CAR07132_1) or (CAR07131_1 and CAR09783_1) or (CAR09470_1 and CAR09615_2) or (CAR07131_1 and CAR07132_1 and CAR09178_2) or (CAR07131_1 and CAR09178_2 and CAR09783_1).
- Formyl-CoA + Oxalate ⇌ Formate + Oxalyl-CoA in the cytosol. Formyl-CoA Transferase (EC 2.8.3.16), encoded by CAR08999_2.
- H+ + Oxalyl-CoA → CO2 + Formyl-CoA in the cytosol. Oxalyl-CoA decarboxylase (EC 4.1.1.8), encoded by CAR08998_2.
- 2-Phosphoglycolate + H2O → Glycolate + Phosphate in the cytosol. Phosphoglycolate phosphatase (EC 3.1.3.18), encoded by CAR08123_2 or CAR10035_1.
- Glycolate + Ubiquinone-8 → Glyoxylate + Ubiquinol-8 in the cytosol. Glycolate oxidase, encoded by CAR09627_1 and CAR09628_1.
- Glycolate + Menaquinone 8 → Glyoxylate + Menaquinol 8 in the cytosol. Glycolate oxidase, encoded by CAR09627_1 and CAR09628_1.
- 2-Demethylmenaquinone 8 + Glycolate → 2-Demethylmenaquinol 8 + Glyoxylate in the cytosol. Glycolate oxidase, encoded by CAR09627_1 and CAR09628_1.
- 6 H2O + Myo-Inositol hexakisphosphate → Myo-Inositol + 6 Phosphate in the periplasm. Phytase (periplasm), encoded by CAR07266_1.
- H2O + Alpha-D-Ribose 5-phosphate → Phosphate + D-Ribose in the periplasm. Ribose 5-phosphate phosphatase, encoded by CAR10885_2.
- L-Rhamnose ⇌ L-Rhamnulose in the cytosol. L-rhamnose isomerase (EC 5.3.1.14), encoded by CAR10576_1.
- ATP + L-Rhamnulose → ADP + H+ + L-Rhamnulose 1-phosphate in the cytosol. Rhamnulokinase (EC 2.7.1.5), encoded by CAR10577_1.
- H2O + Sucrose → D-Fructose + D-Glucose in the cytosol. Sucrose hydrolyzing enzyme (EC 3.2.1.48), encoded by CAR08516_2.
- ATP + D-Tagatose-1-phosphate → ADP + H+ + D-Tagatose 1,6-biphosphate in the cytosol. D Tagatose 1 phosphate kinase, encoded by CAR08022_1.
- L-tartrate → H2O + Oxaloacetate in the cytosol. L(+)-tartrate dehydratase (EC 4.2.1.32), encoded by CAR09879_2 and CAR09880_2.
- 2-Oxoglutarate + O2 + Taurine → Aminoacetaldehyde + CO2 + H+ + Sulfite + Succinate in the cytosol. Taurine dioxygenase (EC 1.14.11.17), encoded by CAR06605_1.
- H2O + UDP-N-acetyl-D-galactosamine → N-Acetyl-D-galactosamine 1-phosphate + 2 H+ + UMP in the periplasm. UDP-N-acetyl-D-galactosamine pyrophosphohydrolase (periplasm) (EC 3.6.1.45), encoded by CAR06714_1.
- N-Acetyl-D-galactosamine 1-phosphate + H2O → N-Acetyl-D-galactosamine + Phosphate in the periplasm. N-acetyl-D-galactosamine 1-phosphatase (periplasm) (EC 3.1.3.10), no gene assigned.
- H2O + UDP-N-acetyl-D-glucosamine → N-Acetyl-D-glucosamine 1-phosphate + 2 H+ + UMP in the periplasm. UDP-N-acetyl-D-glucosamine pyrophosphohydrolase (periplasm) (EC 3.6.1.45), encoded by CAR06714_1.
- H2O + UDPgalactose → Alpha-D-Galactose 1-phosphate + 2 H+ + UMP in the periplasm. UDPgalactose pyrophosphohydrolase (EC 3.6.1.45), encoded by CAR06714_1.
- H2O + UDPglucose → D-Glucose 1-phosphate + 2 H+ + UMP in the periplasm. UDPglucose pyrophosphohydrolase (EC 3.6.1.9), encoded by CAR06714_1.
- H2O + UDP-D-glucuronate → D-Glucuronate 1-phosphate + 2 H+ + UMP in the periplasm. UDP-D-glucuronate pyrophosphohydrolase (periplasm), encoded by CAR06714_1.
- H2O + Uridine → D-Ribose + Uracil in the cytosol. Uridine hydrolase (EC 3.2.2.3), encoded by CAR06250_1 or CAR06848_1 or CAR08642_1.
- D-Xylose ⇌ D-Xylulose in the cytosol. Xylose isomerase (EC 5.3.1.5), encoded by CAR10239_1.
- ATP + D-Xylulose → ADP + H+ + D-Xylulose 5-phosphate in the cytosol. Xylulokinase (EC 2.7.1.17), encoded by CAR06285_1 or CAR09240_1 or CAR10380_2.

Genes: CAR08637_2, CAR06586_1, CAR08012_2, CAR11075_1, CAR09320_2, CAR09744_2, CAR09858_1, CAR08258_1, CAR10390_2, CAR09517_2, CAR08719_1, CAR08869_2, CAR06578_1, CAR10756_1, CAR09045_2, CAR10016_2, CAR06250_1, CAR06864_1, CAR06595_1, CAR10404_2, CAR10778_1, CAR10784_1, CAR06744_1, CAR10924_2, CAR09907_2, CAR10067_1, CAR10014_2, CAR10958_1, CAR10013_2, CAR09202_1, CAR09415_2, CAR06284_1, CAR11060_1, CAR10936_1, CAR07694_2, CAR08608_2, CAR08718_1, CAR09149_2, CAR10195_1, CAR06848_1, CAR08642_1, CAR09342_1, CAR08129_2, CAR10369_1, CAR10509_1, CAR08072_1, CAR10192_1, CAR10368_1, CAR07546_1, CAR07547_1, CAR07548_1, CAR08890_1, CAR09035_2, CAR06587_1, CAR06560_1, CAR08638_2, CAR06537_1, CAV18211_1, CAR08004_2, CAR09375_2, CAR10814_1, CAR06991_1, CAR07013_1, CAR06470_1, CAR10523_1, CAR09416_2, CAR09353_2, CAR09413_2, CAR08516_2, CAR08999_2, CAR08797_2, CAR09132_2, CAR10885_2, CAR10425_2, CAR08938_2, CAR06865_1, CAR09803_1, CAV18012_1, CAR09937_2, CAR11178_1, CAR10367_1, CAR06923_1, CAR08576_2, CAR06918_1, CAR06922_1, CAR10687_2, CAR10812_1, CAR09936_2, CAR09400_2, CAR09401_2, CAR07942_2, CAR06806_1, CAR10758_2, CAR09627_1, CAR09628_1, CAR10736_2, CAR10247_2, CAR11077_1, CAR09763_1, CAR06627_1, CAR09912_1, CAR09918_1, CAR10327_1, CAR06588_1, CAR06591_1, CAR07720_2, CAR07378_1, CAR10227_1, CAR11076_1, CAR06517_1, CAR06526_1, CAR10401_2, CAR11086_2, CAR06583_1, CAR08757_2, CAR09893_2, CAR07591_1, CAR07771_2, CAR09412_2, CAR10576_1, CAR10413_2, CAR08005_2, CAR07867_2, CAR08803_2, CAV18162_1, CAR06577_1, CAR06575_1, CAR06576_1, CAR06345_1, CAR06636_1, CAR10215_2, CAR10015_2, CAR11156_1, CAR07715_2, CAR09783_1, CAR07131_1, CAR07132_1, CAR09470_1, CAR09615_2, CAR09178_2, CAR06589_1, CAR08998_2, CAR08022_1, CAR10726_2, CAR09944_2, CAV17947_1, CAR08123_2, CAR10035_1, CAR06876_1, CAR09309_2, CAV18010_1, CAR07266_1, CAR08579_2, CAR09784_1, CAR10175_2, CAR11205_1, CAR08941_2, CAR08795_2, CAR10562_2, CAR10693_2, CAR06285_1, CAR06283_1, CAR10403_2, CAR11003_1, CAR10577_1, CAR10712_2, CAV17872_1, CAR07850_2, CAR09879_2, CAR09880_2, CAR06605_1, CAR10691_2, CAR11049_1, CAR08228_1, CAR08352_2, CAR10329_2, CAR06738_1, CAR09351_2, CAR09935_2, CAR06714_1, CAR06925_1, CAR09632_1, CAR06924_1, CAR11147_2, CAR10239_1, CAR09240_1, CAR10380_2, CAR10400_2

Subsystem: Alternate Carbon Metabolism